One subsystem of SRR9205802.asm1 (Gibbons-Lab/2021_microbiome_course_data), a genome-scale metabolic model of an organism or community that the file does not name: 16 reactions and 6 genes.
The model file names no subsystems; reactions are grouped by the subsystem or pathway that their identifiers have in BiGG, VMH, KEGG or MetaCyc, so a group may be only a fragment of its pathway.

reaction | equation | compartment | EC | gene rule | PMID
Fatty acid  CoA ligase  tetradecenoate | ATP + Coenzyme A + Tetradecenoate (n-C14:1) -> AMP + Diphosphate + Tetradecenoyl-CoA (n-C14:1CoA) | cytosol | 6.2.1.3 | k141_35_153 or k141_55_494 or k141_59_28 | -
Fatty acid  CoA ligase  pentanoate | ATP + Coenzyme A + Pentanoate -> AMP + Diphosphate + Pentanoyl-CoA | cytosol | - | k141_35_153 | -
Fatty acid  CoA ligase  hexanoate | ATP + Coenzyme A + Hexanoate (n-C6:0) -> AMP + Hexanoyl-CoA (n-C6:0CoA) + Diphosphate | cytosol | - | k141_35_153 | -
Malonyl-CoA Decarboxylase cytoplasmic | H+ + Malonyl CoA -> Acetyl-CoA + CO2 | cytosol | 4.1.1.9 | k141_33_104 | -
Fatty acid synthase  n C80   lumped reaction | Acetyl-CoA + 8 H+ + 3 Malonyl CoA + 6 Nicotinamide adenine dinucleotide phosphate - reduced -> 3 CO2 + 4 Coenzyme A + 2 H2O + 6 Nicotinamide adenine dinucleotide phosphate + Octanoate (n-C8:0) | cytosol | 2.3.1.85 | k141_57_57 | -
Fatty acid synthase  n C100 | 3 H+ + Malonyl CoA + 2 Nicotinamide adenine dinucleotide phosphate - reduced + Octanoate (n-C8:0) -> CO2 + Coenzyme A + Decanoate (n-C10:0) + H2O + 2 Nicotinamide adenine dinucleotide phosphate | cytosol | 2.3.1.85 | k141_57_57 | -
Fatty acid synthase  n C120 | Decanoate (n-C10:0) + 3 H+ + Malonyl CoA + 2 Nicotinamide adenine dinucleotide phosphate - reduced -> CO2 + Coenzyme A + Dodecanoate (n-C12:0) + H2O + 2 Nicotinamide adenine dinucleotide phosphate | cytosol | 2.3.1.85 | k141_57_57 | -
Fatty acid synthase  n C140 | Dodecanoate (n-C12:0) + 3 H+ + Malonyl CoA + 2 Nicotinamide adenine dinucleotide phosphate - reduced -> CO2 + Coenzyme A + H2O + 2 Nicotinamide adenine dinucleotide phosphate + Tetradecanoate (n-C14:0) | cytosol | 2.3.1.85 | k141_55_116 or k141_57_57 | -
Fatty acid oxidation (tetradecanoate) | ATP + 7 Coenzyme A + 6 Flavin adenine dinucleotide oxidized + 6 H2O + 6 Nicotinamide adenine dinucleotide + Tetradecanoate (n-C14:0) -> 7 Acetyl-CoA + AMP + 6 Flavin adenine dinucleotide reduced + 6 H+ + 6 Nicotinamide adenine dinucleotide - reduced + Diphosphate | cytosol | - | - | -
Fatty acid synthase  n C160 | 3 H+ + Malonyl CoA + 2 Nicotinamide adenine dinucleotide phosphate - reduced + Tetradecanoate (n-C14:0) -> CO2 + Coenzyme A + H2O + Hexadecanoate (n-C16:0) + 2 Nicotinamide adenine dinucleotide phosphate | cytosol | 2.3.1.85 | k141_57_57 | -
Fatty acid synthase  n C180 | 3 H+ + Hexadecanoate (n-C16:0) + Malonyl CoA + 2 Nicotinamide adenine dinucleotide phosphate - reduced -> CO2 + Coenzyme A + H2O + 2 Nicotinamide adenine dinucleotide phosphate + Octadecanoate (n-C18:0) | cytosol | 2.3.1.85 | k141_57_57 | -
Fatty acid oxidation (octadecanoate) | ATP + 9 Coenzyme A + 8 Flavin adenine dinucleotide oxidized + 8 H2O + 8 Nicotinamide adenine dinucleotide + Octadecanoate (n-C18:0) -> 9 Acetyl-CoA + AMP + 8 Flavin adenine dinucleotide reduced + 8 H+ + 8 Nicotinamide adenine dinucleotide - reduced + Diphosphate | cytosol | - | - | -
Fatty acid synthase  n C181 | 4 H+ + Hexadecanoate (n-C16:0) + Malonyl CoA + 3 Nicotinamide adenine dinucleotide phosphate - reduced + O2 -> CO2 + Coenzyme A + 3 H2O + 3 Nicotinamide adenine dinucleotide phosphate + Octadecenoate (n-C18:1) | cytosol | - | k141_57_57 | -
Fatty acid synthase  n C161 | 4 H+ + Malonyl CoA + 3 Nicotinamide adenine dinucleotide phosphate - reduced + O2 + Tetradecanoate (n-C14:0) -> CO2 + Coenzyme A + 3 H2O + Hexadecenoate (n-C16:1) + 3 Nicotinamide adenine dinucleotide phosphate | cytosol | - | k141_57_57 | -
FAO11 | ATP + 8 Coenzyme A + 6 Flavin adenine dinucleotide oxidized + 7 H2O + Hexadecenoate (n-C16:1) + 7 Nicotinamide adenine dinucleotide -> 8 Acetyl-CoA + AMP + 6 Flavin adenine dinucleotide reduced + 7 H+ + 7 Nicotinamide adenine dinucleotide - reduced + Diphosphate | cytosol | - | - | -
Long-Chain-Fatty-Acid Coenzyme A Ligase | ATP + Coenzyme A + Dodecanoate (n-C12:0) -> AMP + Dodecanoyl-CoA (n-C12:0CoA) + Diphosphate | cytosol | - | k141_35_153 or k141_55_494 or k141_59_28 | -

Subsystem: Fatty Acid Metabolism